AGORA2 Enterococcus casseliflavus EC30: Alanine and aspartate metabolism
Organism: Enterococcus casseliflavus EC30
8 reactions and 10 genes.

- L-alanine + glyoxylate → Glycine + Pyruvate in the cytosol. Alanine glyoxylate aminotransferase (irreversible) (EC 2.6.1.44), encoded by EGAG_RS01220 and EGAG_RS01220. MetaNetX MNXR574.
- L-alanine + H2O + NAD+ ⇌ H+ + NADH + Ammonium + Pyruvate in the cytosol. Alanine dehydrogenase (EC 1.4.1.1), encoded by EGAG_RS11020. MetaNetX MNXR81648.
- L-alanine ⇌ D-alanine in the cytosol. Alanine Racemase (EC 5.1.1.1), encoded by EGAG_RS11715 or EGAG_RS09555. Rhea 20252; KEGG R00401; MetaNetX MNXR95693.
- 2 D-alanine + ATP → ADP + D-Alanyl-D-alanine + H+ + phosphate in the cytosol. D-alanine--D-alanine ligase (EC 6.3.2.4), no gene assigned. MetaNetX MNXR614.
- L-asparagine + H2O → L-aspartate + Ammonium in the cytosol. L-Asparagine Amidohydrolase / Cyanoamino Acid Metabolism / Nitrogen Metabolism Ec:3.5.1.1 Ec:3.5.1.38, encoded by EGAG_RS00075. MetaNetX MNXR81754.
- L-aspartate + ATP + L-citrulline → AMP + N(omega)-(L-Arginino)succinate + H+ + Diphosphate in the cytosol. Argininosuccinate Synthase (EC 6.3.4.5), encoded by EGAG_RS14955. Rhea 10935; KEGG R01954; MetaNetX MNXR95949.
- N(omega)-(L-Arginino)succinate ⇌ L-arginine + Fumarate in the cytosol. Argininosuccinate Lyase (EC 4.3.2.1), encoded by EGAG_RS14950. Rhea 24023; KEGG R01086; MetaNetX MNXR95948.
- 2-Oxoglutarate + L-aspartate ⇌ L-glutamate + Oxaloacetate in the cytosol. Aspartate Transaminase (EC 2.6.1.1), encoded by EGAG_RS14025 or EGAG_RS14425 or EGAG_RS12925. Rhea 21827; KEGG R00355; MetaNetX MNXR96079.

Genes: EGAG_RS01220, EGAG_RS11020, EGAG_RS11715, EGAG_RS09555, EGAG_RS14950, EGAG_RS14955, EGAG_RS14025, EGAG_RS14425, EGAG_RS12925, EGAG_RS00075